output_pathwaytools_HS (PaulineGHG/aucomana): glycogen biosynthesis III (from alpha-maltose 1-phosphate)
Organism: an organism or community that the file does not name
3 reactions and 3 genes.

- α-D-glucopyranose 1-phosphate <-> D-glucopyranose 6-phosphate in the cytosol. phosphoglucomutase, alpha-D-glucose phosphate-specific, encoded by CP000802_1_0733.
- a (1→4)-α-D-glucan -> a GlgE-glycogen in the cytosol. 1,4-alpha-glucan branching enzyme, encoded by CP000802_1_3634.
- α,α-trehalose 6-phosphate + H2O -> α,α-trehalose + phosphate in the cytosol. trehalose-phosphatase, encoded by CP000802_1_1989.